Pathway: Ubiquinone and other terpenoid-quinone biosynthesis - Capnocytophaga sp. oral taxon 902
KEGG pathway capo00130
Organism: Capnocytophaga sp. oral taxon 902 (Prokaryotes > Bacteria > Bacteroidota > Capnocytophaga)
Derived from the reference map by orthology, which does not show that the pathway is active here.
Class: Metabolism > Metabolism of cofactors and vitamins

Ubiquinone (UQ), also called coenzyme Q, and plastoquinone (PQ) are electron carriers in oxidative phosphorylation and photosynthesis, respectively. The quinoid nucleus of ubiquinone is derived from the shikimate pathway; 4-hydroxybenzoate is directly formed from chorismate in bacteria, while it can be formed from either chorismate or tyrosine in yeast. The following biosynthesis of terpenoid moiety involves reactions of prenylation, decarboxylation, and three hydroxylations alternating with three methylations. The order of these reactions are somewhat different between bacteria and yeast. Phylloquinone (vitamin K1), menaquinone (vitamin K2), and tocopherol (vitamin E) are fat-soluble vitamins. Phylloquinone is a compound present in all photosynthetic plants serving as a cofactor for photosystem I-mediated electron transport. Menaquinone is an obligatory component of the electron-transfer pathway in bacteria.

## Menaquinone biosynthesis, chorismate (+ polyprenyl-PP) => menaquinol (module M00116, partly present)
1) Chorismate <=> Isochorismate (R01717, EC 5.4.4.2). Catalysed by isochorismate synthase: HW278_11225.
2) Isochorismate => 2-Succinyl-5-enolpyruvyl-6-hydroxy-3-cyclohexene-1-carboxylate. Isochorismate + 2-Oxoglutarate <=> 2-Succinyl-5-enolpyruvyl-6-hydroxy-3-cyclohexene-1-carboxylate + CO2 (R08165, EC 2.2.1.9). Catalysed by 2-succinyl-5-enolpyruvyl-6-hydroxy-3-cyclohexene-1-carboxylate synthase: menD (HW278_11325).
3) 2-Succinyl-5-enolpyruvyl-6-hydroxy-3-cyclohexene-1-carboxylate => (1R,6R)-6-Hydroxy-2-succinylcyclohexa-2,4-diene-1-carboxylate. Reaction R08166. No gene is listed for this step.
4) (1R,6R)-6-Hydroxy-2-succinylcyclohexa-2,4-diene-1-carboxylate => 2-Succinylbenzoate. 2-Succinylbenzoate + H2O <=> (1R,6R)-6-Hydroxy-2-succinylcyclohexa-2,4-diene-1-carboxylate (R04031, EC 4.2.1.113). Catalysed by o-succinylbenzoate synthase: HW278_10245.
5) 2-Succinylbenzoate => 2-Succinylbenzoyl-CoA. ATP + 2-Succinylbenzoate + CoA <=> AMP + Diphosphate + 2-Succinylbenzoyl-CoA (R04030, EC 6.2.1.26). Catalysed by o-succinylbenzoate---CoA ligase: HW278_10375.
6) 2-Succinylbenzoyl-CoA <=> 1,4-Dihydroxy-2-naphthoyl-CoA. 2-Succinylbenzoyl-CoA <=> 1,4-Dihydroxy-2-naphthoyl-CoA + H2O (R07263, EC 4.1.3.36). Catalysed by naphthoate synthase: HW278_03840.
7) 1,4-Dihydroxy-2-naphthoyl-CoA => 1,4-Dihydroxy-2-naphthoate. 1,4-Dihydroxy-2-naphthoyl-CoA + H2O <=> 1,4-Dihydroxy-2-naphthoate + CoA (R07262, EC 3.1.2.28). Catalysed by 1,4-dihydroxy-2-naphthoyl-CoA hydrolase: HW278_11505.
8) 1,4-Dihydroxy-2-naphthoate + all-trans-Polyprenyl diphosphate => Demethylmenaquinol. all-trans-Polyprenyl diphosphate + 1,4-Dihydroxy-2-naphthoate <=> Demethylmenaquinol + Diphosphate + CO2 (R10757, EC 2.5.1.74). Catalysed by 1,4-dihydroxy-2-naphthoate polyprenyltransferase: menA (HW278_03800).
9) Demethylmenaquinol => Menaquinol. Demethylmenaquinol + S-Adenosyl-L-methionine <=> Menaquinol + S-Adenosyl-L-homocysteine (R09736, EC 2.1.1.163). Catalysed by demethylmenaquinone methyltransferase / 2-methoxy-6-polyprenyl-1,4-benzoquinol methylase: ubiE (HW278_11075).

## Further reactions
2-Methoxy-6-all-trans-polyprenyl-1,4-benzoquinol => 5-Methoxy-2-methyl-3-(all-trans-polyprenyl)benzene-1,4-diol. S-Adenosyl-L-methionine + 2-Methoxy-6-all-trans-polyprenyl-1,4-benzoquinol <=> S-Adenosyl-L-homocysteine + 5-Methoxy-2-methyl-3-(all-trans-polyprenyl)benzene-1,4-diol (R09737, EC 2.1.1.201). Catalysed by demethylmenaquinone methyltransferase / 2-methoxy-6-polyprenyl-1,4-benzoquinol methylase: ubiE.
2-Polyprenyl-6-methoxy-1,4-benzoquinone + S-Adenosyl-L-methionine <=> 2-Polyprenyl-3-methyl-6-methoxy-1,4-benzoquinone + S-Adenosyl-L-homocysteine (R08774). Catalysed by demethylmenaquinone methyltransferase / 2-methoxy-6-polyprenyl-1,4-benzoquinol methylase: ubiE.
